# Cardiolipin Biosynthesis CL(a-13:0/i-16:0/i-18:0/i-16:0)[rac] (PW601264)

Organism: Bos taurus
Category: Metabolic
Propagated by homology from PW456001

## Summary
Cardiolipin (CL) is an important component of the inner mitochondrial membrane where it constitutes about 20% of the total lipid composition. It is essential for the optimal function of numerous enzymes that are involved in mitochondrial energy metabolism (Wikipedia). Cardiolipin biosynthesis occurs mainly in the mitochondria, but there also exists an alternative synthesis route for CDP-diacylglycerol that takes place in the endoplasmic reticulum. This second route may supplement this pathway. All membrane-localized enzymes are coloured dark green in the image. First, dihydroxyacetone phosphate (or glycerone phosphate) from glycolysis is used by the cytosolic enzyme glycerol-3-phosphate dehydrogenase [NAD(+)] to synthesize sn-glycerol 3-phosphate. Second, the mitochondrial outer membrane enzyme glycerol-3-phosphate acyltransferase esterifies an acyl-group to the sn-1 position of sn-glycerol 3-phosphate to form 1-acyl-sn-glycerol 3-phosphate (lysophosphatidic acid or LPA). Third, the enzyme 1-acyl-sn-glycerol-3-phosphate acyltransferase converts LPA into phosphatidic acid (PA or 1,2-diacyl-sn-glycerol 3-phosphate) by esterifying an acyl-group to the sn-2 position of the glycerol backbone. PA is then transferred to the inner mitochondrial membrane to continue cardiolipin synthesis. Fourth, magnesium-dependent phosphatidate cytidylyltransferase catalyzes the conversion of PA into CDP-diacylglycerol. Fifth, CDP-diacylglycerol--glycerol-3-phosphate 3-phosphatidyltransferase synthesizes phosphatidylglycerophosphate (PGP). Sixth, phosphatidylglycerophosphatase and protein-tyrosine phosphatase dephosphorylates PGP to form phosphatidylglycerol (PG). Last, cardiolipin synthase catalyzes the synthesis of cardiolipin by transferring a phosphatidyl group from a second CDP-diacylglycerol to PG. It requires a divalent metal cation cofactor.

## Reactions among these elements
1. Dihydroxyacetone phosphate + NADH => Glycerol 3-phosphate + NAD; catalysed by Glycerol-3-phosphate dehydrogenase [NAD(+)], cytoplasmic (GPD1)
2. Anteisotridecanoyl-CoA + Glycerol 3-phosphate => Coenzyme A + LysoPA(a-13:0/0:0); catalysed by Glycerol-3-phosphate acyltransferase
3. LysoPA(a-13:0/0:0) + Isohexadecanoyl-CoA => PA(a-13:0/i-16:0) + Coenzyme A; catalysed by 1-Acyl-sn-glycerol-3-phosphate acyltransferase epsilon
4. Cytidine triphosphate + PA(a-13:0/i-16:0) => Pyrophosphate + CDP-DG(a-13:0/i-16:0); catalysed by Phosphatidate cytidylyltransferase 2
5. CDP-DG(a-13:0/i-16:0) + Glycerol 3-phosphate => PGP(a-13:0/i-16:0) + Cytidine monophosphate; catalysed by CDP-diacylglycerol--glycerol-3-phosphate 3-phosphatidyltransferase, mitochondrial

## Proteins
Glycerol-3-phosphate dehydrogenase [NAD(+)], cytoplasmic (GPD1, Q5EA88); Glycerol-3-phosphate dehydrogenase [NAD(+)], cytoplasmic (GPD1, Q2HJE6); Phosphatidate cytidylyltransferase 2 (CDS2, A0JNC1); CDP-diacylglycerol--glycerol-3-phosphate 3-phosphatidyltransferase, mitochondrial (PGS1, Q2KJ28); Glycerol-3-phosphate acyltransferase; 1-Acyl-sn-glycerol-3-phosphate acyltransferase epsilon; Phosphatidylglycerophosphatase and protein-tyrosine phosphatase 1; Cardiolipin synthase

## Genes in the diagram
GPAM, AGPAT4, PTPMT1, CRLS1

## Metabolites
Anteisotridecanoyl-CoA; CDP-DG(a-13:0/i-16:0); CDP-DG(i-18:0/i-16:0); Coenzyme A; Cytidine monophosphate; Cytidine triphosphate; Dihydroxyacetone phosphate; Glycerol 3-phosphate; Hydrogen Ion; Isohexadecanoyl-CoA; LysoPA(a-13:0/0:0); NAD; NADH; PA(a-13:0/i-16:0); PG(16:0/16:0); PGP(a-13:0/i-16:0); Phosphate; Pyrophosphate; Water